One subsystem of Path2Models BMID000000141019, a genome-scale metabolic model of Segniliparus rotundus (strain ATCC BAA-972 / CDC 1076 / CIP 108378 / DSM 44985 / JCM 13578): 20 reactions and 22 genes.
The model assigns no subsystems; reactions are grouped by the KEGG pathway of their KEGG reaction, so a group may be only a fragment of its pathway. Arrows are two-way because the pipeline did not curate directions.

1. butanoyl-CoA:acetyl-CoA C-butanoyltransferase, EC 2.3.1.155, 2.3.1.16, 2.3.1.9
   CoA + 3-oxohexanoyl-CoA ⇌ acetyl-CoA(4-) + butanoyl-CoA  (intracellular)
   Genes: Srot_0579 or Srot_2160 or Srot_2537
   KEGG R01177

2. (S)-hydroxyhexanoyl-CoA:NAD+ oxidoreductase, EC 1.1.1.211, 1.1.1.35
   H(+) + NADH(2-) + 3-oxohexanoyl-CoA ⇌ (S)-3-hydroxyhexanoyl-CoA + NAD(+)  (intracellular)
   Genes: Srot_2536
   KEGG R04748

3. (S)-Hydroxyhexanoyl-CoA hydro-lyase, EC 4.2.1.-, 4.2.1.17, 4.2.1.74
   H2O + trans-hex-2-enoyl-CoA ⇌ (S)-3-hydroxyhexanoyl-CoA  (intracellular)
   Genes: Srot_0314 or Srot_1373 or Srot_2079 or Srot_2410 or Srot_2536 or Srot_2824
   KEGG R04749

4. (S)-hydroxyoctanoyl-CoA:NAD+ oxidoreductase, EC 1.1.1.211, 1.1.1.35
   H(+) + NADH(2-) + 3-oxooctanoyl-CoA ⇌ (S)-3-hydroxyoctanoyl-CoA + NAD(+)  (intracellular)
   Genes: Srot_2536
   KEGG R04745

5. (S)-Hydroxyoctanoyl-CoA hydro-lyase, EC 4.2.1.17, 4.2.1.74
   H2O + trans-oct-2-enoyl-CoA ⇌ (S)-3-hydroxyoctanoyl-CoA  (intracellular)
   Genes: Srot_0314 or Srot_1373 or Srot_2079 or Srot_2410 or Srot_2536 or Srot_2824
   KEGG R04746

6. (S)-hydroxydecanoyl-CoA:NAD+ oxidoreductase, EC 1.1.1.211, 1.1.1.35
   H(+) + NADH(2-) + 3-oxodecanoyl-CoA ⇌ (S)-3-hydroxydecanoyl-CoA + NAD(+)  (intracellular)
   Genes: Srot_2536
   KEGG R04743

7. (S)-Hydroxydecanoyl-CoA hydro-lyase, EC 4.2.1.17, 4.2.1.74
   H2O + trans-dec-2-enoyl-CoA ⇌ (S)-3-hydroxydecanoyl-CoA  (intracellular)
   Genes: Srot_0314 or Srot_1373 or Srot_2079 or Srot_2410 or Srot_2536 or Srot_2824 or MetaCyc_GHEU_322_MONOMER or MetaCyc_GHEU_1383_MONOMER or MetaCyc_GHEU_1401_MONOMER or MetaCyc_GHEU_1963_MONOMER or MetaCyc_GHEU_2117_MONOMER or MetaCyc_GHEU_2452_MONOMER or MetaCyc_GHEU_2732_MONOMER or MetaCyc_GHEU_2874_MONOMER
   KEGG R04744

8. (S)-3-hydroxydodecanoyl-CoA:NAD+ oxidoreductase, EC 1.1.1.211, 1.1.1.35
   H(+) + NADH(2-) + 3-oxolauroyl-CoA ⇌ (S)-3-hydroxylauroyl-CoA + NAD(+)  (intracellular)
   Genes: Srot_2536
   KEGG R04741

9. (S)-3-Hydroxydodecanoyl-CoA hydro-lyase, EC 4.2.1.17, 4.2.1.74
   H2O + trans-dodec-2-enoyl-CoA(4-) ⇌ (S)-3-hydroxylauroyl-CoA  (intracellular)
   Genes: Srot_0314 or Srot_1373 or Srot_2079 or Srot_2410 or Srot_2536 or Srot_2824
   KEGG R04170

10. (S)-3-Hydroxytetradecanoyl-CoA:NAD+ oxidoreductase, EC 1.1.1.211, 1.1.1.35
   H(+) + NADH(2-) + 3-oxotetradecanoyl-CoA ⇌ (S)-3-hydroxytetradecanoyl-CoA + NAD(+)  (intracellular)
   Genes: Srot_2536
   KEGG R04739

11. (S)-3-Hydroxytetradecanoyl-CoA hydro-lyase, EC 4.2.1.17, 4.2.1.74
   H2O + trans-tetradec-2-enoyl-CoA ⇌ (S)-3-hydroxytetradecanoyl-CoA  (intracellular)
   Genes: Srot_0314 or Srot_1373 or Srot_2079 or Srot_2410 or Srot_2536 or Srot_2824
   KEGG R04740

12. (S)-3-Hydroxyhexadecanoyl-CoA:NAD+ oxidoreductase, EC 1.1.1.211, 1.1.1.35
   H(+) + NADH(2-) + 3-oxopalmitoyl-CoA(4-) ⇌ NAD(+) + (S)-3-hydroxypalmitoyl-CoA  (intracellular)
   Genes: Srot_2536
   KEGG R04737

13. (S)-3-Hydroxyhexadecanoyl-CoA hydro-lyase, EC 4.2.1.17, 4.2.1.74
   H2O + (E)-hexadec-2-enoyl-CoA ⇌ (S)-3-hydroxypalmitoyl-CoA  (intracellular)
   Genes: Srot_0314 or Srot_1373 or Srot_2079 or Srot_2410 or Srot_2536 or Srot_2824
   KEGG R04738

14. hexadecanoyl-CoA:NADP+ trans-2-oxidoreductase, EC 1.3.1.38, 1.3.1.8
   H(+) + (E)-hexadec-2-enoyl-CoA + NADPH ⇌ NADP(+) + palmitoyl-CoA  (intracellular)
   Genes: Srot_1748 or Srot_2414
   KEGG R01278

15. trans-Tetradec-2-enoyl-CoA reductase, EC 1.3.1.38, 1.3.1.8
   H(+) + NADPH + trans-tetradec-2-enoyl-CoA ⇌ myristoyl-CoA(4-) + NADP(+)  (intracellular)
   Genes: Srot_1748 or Srot_2414
   KEGG R03989

16. trans-Dodec-2-enoyl-CoA reductase, EC 1.3.1.38, 1.3.1.8
   H(+) + NADPH + trans-dodec-2-enoyl-CoA(4-) ⇌ lauroyl-CoA(4-) + NADP(+)  (intracellular)
   Genes: Srot_1748 or Srot_2414
   KEGG R03856

17. trans-Dec-2-enoyl-CoA reductase, EC 1.3.1.38, 1.3.1.8
   H(+) + trans-dec-2-enoyl-CoA + NADPH ⇌ decanoyl-CoA + NADP(+)  (intracellular)
   Genes: Srot_1748 or Srot_2414
   KEGG R04753

18. trans-Oct-2-enoyl-CoA reductase, EC 1.3.1.38, 1.3.1.8
   H(+) + NADPH + trans-oct-2-enoyl-CoA ⇌ octanoyl-CoA(4-) + NADP(+)  (intracellular)
   Genes: Srot_1748 or Srot_2414
   KEGG R03776

19. trans-Hex-2-enoyl-CoA reductase, EC 1.3.1.38, 1.3.1.8
   H(+) + NADPH + trans-hex-2-enoyl-CoA ⇌ NADP(+) + hexanoyl-CoA  (intracellular)
   Genes: Srot_1748 or Srot_2414
   KEGG R06985

20. Palmitoyl-CoA hydrolase, EC 3.1.2.2, 3.1.2.22
   H2O + palmitoyl-CoA ⇌ H(+) + palmitate + CoA  (intracellular)
   Genes: Srot_1878 or Srot_2056 or Srot_2073
   KEGG R01274

Genes: Srot_0579, Srot_2160, Srot_2537, Srot_2536, Srot_0314, Srot_1373, Srot_2079, Srot_2410, Srot_2824, MetaCyc_GHEU_322_MONOMER, MetaCyc_GHEU_1383_MONOMER, MetaCyc_GHEU_1401_MONOMER, MetaCyc_GHEU_1963_MONOMER, MetaCyc_GHEU_2117_MONOMER, MetaCyc_GHEU_2452_MONOMER, MetaCyc_GHEU_2732_MONOMER, MetaCyc_GHEU_2874_MONOMER, Srot_1878, Srot_2056, Srot_2073, Srot_1748, Srot_2414

Subsystem: Fatty acid elongation